Escherichia_7 (cgj-tang/MAMBO_MCMC_run): Glycine, serine and threonine metabolism
Organism: Escherichia coli B088
27 reactions and 46 genes.
The model file names no subsystems; reactions are grouped by the subsystem or pathway that their identifiers have in BiGG, VMH, KEGG or MetaCyc, so a group may be only a fragment of its pathway.

1. ATP:L-aspartate 4-phosphotransferase (rxn00337_c0), EC 2.7.2.4
   ATP + L-Aspartate <=> ADP + 4-Phospho-L-aspartate  (cytosol_0)
   Genes: ((fig|550672.3.peg.4023) or (fig|550672.3.peg.4273) or (fig|550672.3.peg.4101)) or (fig|550672.3.peg.4043)

2. L-Aspartate-4-semialdehyde:NADP+ oxidoreductase (phosphorylating) (rxn01643_c0), EC 1.2.1.11
   NADPH + H+ + 4-Phospho-L-aspartate => NADP + Phosphate + L-Aspartate4-semialdehyde  (cytosol_0)
   Genes: (fig|550672.3.peg.3479) or (fig|550672.3.peg.3479)

3. L-Homoserine:NAD+ oxidoreductase (rxn01301_c0), EC 1.1.1.3
   NAD + L-Homoserine <=> NADH + H+ + L-Aspartate4-semialdehyde  (cytosol_0)
   Genes: ((fig|550672.3.peg.4023) or (fig|550672.3.peg.4273)) or ((fig|550672.3.peg.4273) or (fig|550672.3.peg.4023))

4. L-Homoserine:NADP+ oxidoreductase (rxn01302_c0), EC 1.1.1.3
   NADP + L-Homoserine <=> NADPH + H+ + L-Aspartate4-semialdehyde  (cytosol_0)
   Genes: ((fig|550672.3.peg.4273) or (fig|550672.3.peg.4023)) or ((fig|550672.3.peg.4273) or (fig|550672.3.peg.4023))

5. ATP:(R)-glycerate 3-phosphotransferase (rxn01102_c0), EC 2.7.1.31
   ATP + Glycerate <=> ADP + H+ + 3-Phosphoglycerate  (cytosol_0)
   Genes: (fig|550672.3.peg.47) or ((fig|550672.3.peg.2477) or (fig|550672.3.peg.2145))

6. 3-Phospho-D-glycerate:NAD+ 2-oxidoreductase (rxn01101_c0), EC 1.1.1.95
   NAD + 3-Phosphoglycerate <=> NADH + H+ + 3-Phosphonooxypyruvate  (cytosol_0)
   Genes: fig|550672.3.peg.3129

7. 3-Phosphoserine:2-oxoglutarate aminotransferase (rxn02914_c0), EC 2.6.1.52
   2-Oxoglutarate + phosphoserine <=> L-Glutamate + 3-Phosphonooxypyruvate  (cytosol_0)
   Genes: fig|550672.3.peg.1184

8. Aminoacetone:oxygen oxidoreductase(deaminating)(flavin-containing) (rxn01833_c0), EC 1.4.3.21, 1.4.3.4
   H2O + O2 + Aminoacetone => NH3 + H2O2 + 2-Oxopropanal  (cytosol_0)
   Genes: fig|550672.3.peg.886

9. ATP:L-homoserine O-phosphotransferase (rxn01300_c0), EC 2.7.1.39
   ATP + L-Homoserine <=> ADP + H+ + O-Phospho-L-homoserine  (cytosol_0)
   Genes: fig|550672.3.peg.4274

10. O phospho L homoserine phosphate lyase adding waterL threonine forming (rxn01069_c0), EC 4.2.3.1, 4.2.99.2
   H2O + O-Phospho-L-homoserine => Phosphate + L-Threonine  (cytosol_0)
   Genes: (fig|550672.3.peg.4275) or (fig|550672.3.peg.851)

11. L threonine ammonia lyase 2 oxobutanoate forming (rxn00737_c0), EC 4.3.1.19
   L-Threonine => NH3 + 2-Oxobutyrate  (cytosol_0)
   Genes: (fig|550672.3.peg.2710) or (fig|550672.3.peg.3845)

12. L-Threonine:NAD+ oxidoreductase (rxn01068_c0), EC 1.1.1.103
   NAD + L-Threonine <=> NADH + H+ + L-2-Amino-acetoacetate  (cytosol_0)
   Genes: (fig|550672.3.peg.3687) or (fig|550672.3.peg.3687)

13. Acetyl CoA glycine C acetyltransferase (rxn00274_c0), EC 2.3.1.29
   Acetyl-CoA + Glycine <=> CoA + L-2-Amino-acetoacetate  (cytosol_0)
   Genes: fig|550672.3.peg.3688

14. L threonine acetaldehyde lyase glycine forming (rxn00541_c0), EC 4.1.2.5
   L-Threonine <=> Glycine + Acetaldehyde  (cytosol_0)
   Genes: fig|550672.3.peg.1145

15. 5,10-Methylenetetrahydrofolate:glycine hydroxymethyltransferase (rxn00692_c0), EC 2.1.2.1
   H2O + Glycine + 5-10-Methylenetetrahydrofolate <=> L-Serine + Tetrahydrofolate  (cytosol_0)
   Genes: (fig|550672.3.peg.2284) or (fig|550672.3.peg.1968)

16. L-serine ammonia-lyase (rxn00165_c0), EC 4.2.1.13, 4.3.1.17, 4.3.1.19
   L-Serine => NH3 + Pyruvate  (cytosol_0)
   Genes: ((fig|550672.3.peg.1544) or (fig|550672.3.peg.3018) or (fig|550672.3.peg.2705)) and ((fig|550672.3.peg.2705) or (fig|550672.3.peg.1544) or (fig|550672.3.peg.3018))

17. L serine hydro lyase adding 1 C indol 3 ylglycerol 3 phosphate L tryptophan and glyceraldehyde 3 phosphate forming (rxn01964_c0), EC 4.2.1.20
   L-Serine + Indoleglycerol phosphate => H2O + L-Tryptophan + Glyceraldehyde3-phosphate  (cytosol_0)
   Genes: ((fig|550672.3.peg.741) and (fig|550672.3.peg.742)) or (fig|550672.3.peg.384)

18. S aminomethyldihydrolipoylprotein 6S tetrahydrofolate aminomethyltransferase ammonia forming (rxn06600_c0), EC 2.1.2.10
   Tetrahydrofolate + S-Aminomethyldihydrolipoylprotein => NH3 + 5-10-Methylenetetrahydrofolate + Dihydrolipolprotein  (cytosol_0)
   Genes: ((fig|550672.3.peg.3122) and (fig|550672.3.peg.3121)) or (fig|550672.3.peg.2227)

19. dihydrolipoylprotein:NAD+ oxidoreductase (rxn06493_c0), EC 1.8.1.4
   NAD + Dihydrolipolprotein <=> NADH + H+ + Lipoylprotein  (cytosol_0)
   Genes: (fig|550672.3.peg.4387) or ((fig|550672.3.peg.3121) and (fig|550672.3.peg.3120)) or ((fig|550672.3.peg.3121) and unknown genes

20. glycine lipoylprotein oxidoreductase decarboxylating and acceptor aminomethylating (rxn06377_c0), EC 1.4.4.2
   Glycine + H+ + Lipoylprotein => CO2 + S-Aminomethyldihydrolipoylprotein  (cytosol_0)
   Genes: fig|550672.3.peg.3120

21. L-Arginine:glycine amidinotransferase (rxn00404_c0), EC 2.1.4.1
   Glycine + L-Arginine <=> Ornithine + Glycocyamine  (cytosol_0)
   Genes: (fig|550672.3.peg.4030) or (fig|550672.3.peg.2182) or (fig|550672.3.peg.1097) or (fig|550672.3.peg.4279)

22. O phospho L serine phosphohydrolase (rxn00420_c0), EC 3.1.3.3
   H2O + phosphoserine => Phosphate + L-Serine  (cytosol_0)
   Genes: fig|550672.3.peg.4257

23. rxn12191 (rxn12191_c0), EC 1.1.1.-, 1.1.1.1
   NADP + Choline <=> NADPH + H+ + Betaine aldehyde  (cytosol_0)
   Genes: (fig|550672.3.peg.3951) or (fig|550672.3.peg.676) or (fig|550672.3.peg.4613) or (fig|550672.3.peg.343) or (fig|550672.3.peg.3652) or (fig|550672.3.peg.2344)

24. p-cumic alcohol:NAD+ oxidoreductase (rxn01867_c0), EC 1.2.1.8
   H2O + NAD + Betaine aldehyde => NADH + 2 H+ + BET  (cytosol_0)
   Genes: fig|550672.3.peg.324

25. p-Cumic alcohol:NADP+ oxidoreductase (rxn01868_c0), EC 1.2.1.8
   H2O + NADP + Betaine aldehyde => NADPH + 2 H+ + BET  (cytosol_0)
   Genes: fig|550672.3.peg.324

26. choline dehydrogenase (rxn10770_c0), EC 1.1.1.1
   NAD + Choline <=> NADH + H+ + Betaine aldehyde  (cytosol_0)
   Genes: (fig|550672.3.peg.323) or ((fig|550672.3.peg.3951) or (fig|550672.3.peg.676) or (fig|550672.3.peg.4613) or (fig|550672.3.peg.2344) or (fig|550672.3.peg.343) or (fig|550672.3.peg.3652))

27. D-serine ammonia-lyase (rxn00166_c0), EC 4.3.1.18
   D-Serine => NH3 + Pyruvate  (cytosol_0)
   Genes: fig|550672.3.peg.2100